A KEGG organism pathway
Organism: Isosphaera pallida (Prokaryotes > Bacteria > Planctomycetota > Isosphaera) (part 5 of 6)
Genes are placed on KEGG's reference pathway by orthology. The organism may not use every step.

## Further reactions
  L-Glutamate <=> L-Glutamine. L-Glutamine + H2O <=> L-Glutamate + Ammonia (R00256, EC 3.5.1.2, 6.3.5.5). Catalysed by carbamoyl-phosphate synthase large subunit: Isop_0006; carbamoyl-phosphate synthase small subunit: Isop_3353; phosphoribosylformylglycinamidine synthase subunit PurQ / glutaminase: Isop_1807.
  2-Oxoglutarate <=> L-Glutamate. 2 L-Glutamate + NADP+ <=> L-Glutamine + 2-Oxoglutarate + NADPH + H+ (R00114, EC 1.4.1.13). Catalysed by glutamate synthase (NADPH) large chain: Isop_2214; glutamate synthase (NADPH) small chain: Isop_2215.
  L-Glutamate <=> (S)-1-Pyrroline-5-carboxylate. (S)-1-Pyrroline-5-carboxylate + NAD+ + 2 H2O <=> L-Glutamate + NADH + H+ (R00707, EC 1.2.1.88). Catalysed by RHH-type transcriptional regulator, proline utilization regulon repressor / proline dehydrogenase / delta 1-pyrroline-5-carboxylate dehydrogenase: Isop_0123.
  2-Oxoglutarate <=> L-Glutamate. L-Glutamate + NAD+ + H2O <=> 2-Oxoglutarate + Ammonia + NADH + H+ (R00243, EC 1.4.1.3). Catalysed by glutamate dehydrogenase (NAD(P)+): Isop_1282.
  (4R)-4-Hydroxy-2-oxoglutarate <=> L-erythro-4-Hydroxyglutamate. L-erythro-4-Hydroxyglutamate + 2-Oxoglutarate <=> (4R)-4-Hydroxy-2-oxoglutarate + L-Glutamate (R05052, EC 2.6.1.1). Catalysed by aspartate aminotransferase: Isop_0587.
  L-erythro-4-Hydroxyglutamate <=> L-1-Pyrroline-3-hydroxy-5-carboxylate. L-1-Pyrroline-3-hydroxy-5-carboxylate + NAD+ + 2 H2O <=> L-erythro-4-Hydroxyglutamate + NADH + H+ (R04444, EC 1.2.1.88). Catalysed by RHH-type transcriptional regulator, proline utilization regulon repressor / proline dehydrogenase / delta 1-pyrroline-5-carboxylate dehydrogenase: Isop_0123.
  L-erythro-4-Hydroxyglutamate <=> L-1-Pyrroline-3-hydroxy-5-carboxylate. L-1-Pyrroline-3-hydroxy-5-carboxylate + NADP+ + 2 H2O <=> L-erythro-4-Hydroxyglutamate + NADPH + H+ (R04445, EC 1.2.1.88). Catalysed by RHH-type transcriptional regulator, proline utilization regulon repressor / proline dehydrogenase / delta 1-pyrroline-5-carboxylate dehydrogenase: Isop_0123.
  L-erythro-4-Hydroxyglutamate <=> L-4-Hydroxyglutamate semialdehyde. L-erythro-4-Hydroxyglutamate + NADH + H+ <=> L-4-Hydroxyglutamate semialdehyde + NAD+ + H2O (R05051, EC 1.2.1.88). Catalysed by RHH-type transcriptional regulator, proline utilization regulon repressor / proline dehydrogenase / delta 1-pyrroline-5-carboxylate dehydrogenase: Isop_0123.
  (4R)-4-Hydroxy-2-oxoglutarate <=> L-erythro-4-Hydroxyglutamate. D-Aspartate + (4R)-4-Hydroxy-2-oxoglutarate <=> Oxaloacetate + L-erythro-4-Hydroxyglutamate (R05053, EC 2.6.1.21). Catalysed by D-alanine transaminase: Isop_0458.
  Glyoxylate <=> Glycolate. Glycolate + Acceptor <=> Glyoxylate + Reduced acceptor (R00476, EC 1.1.99.14). Catalysed by glycolate dehydrogenase FAD-linked subunit: Isop_1867; glycolate dehydrogenase FAD-binding subunit: Isop_0800; glycolate dehydrogenase iron-sulfur subunit: Isop_0799.
  L-Serine + Glyoxylate <=> Glycine + Hydroxypyruvate. L-Serine + Pyruvate <=> Hydroxypyruvate + L-Alanine (R00585, EC 2.6.1.51). Catalysed by alanine-glyoxylate transaminase / serine-glyoxylate transaminase / serine-pyruvate transaminase: Isop_3726.
  Hydroxypyruvate <=> 2-Hydroxy-3-oxopropanoate (R01394, EC 5.3.1.22). Catalysed by hydroxypyruvate isomerase: Isop_1244, Isop_2183.
  Glycine <=> L-2-Amino-3-oxobutanoic acid. Acetyl-CoA + Glycine <=> CoA + L-2-Amino-3-oxobutanoic acid (R00371, EC 2.3.1.29). Catalysed by glycine C-acetyltransferase: Isop_1152.
  Glycine <=> L-Threonine. L-Threonine <=> Glycine + Acetaldehyde (R00751, EC 4.1.2.48). Catalysed by threonine aldolase: Isop_3601.
  L-Threonine <=> L-2-Amino-3-oxobutanoic acid. L-Threonine + NAD+ <=> L-2-Amino-3-oxobutanoic acid + NADH + H+ (R01465, EC 1.1.1.103). Catalysed by threonine 3-dehydrogenase: Isop_1151.
  Acetate <=> Acetyl adenylate. ATP + Acetate <=> Diphosphate + Acetyl adenylate (R00316, EC 6.2.1.1). Catalysed by acetyl-CoA synthetase: Isop_2641.
  Acetyl adenylate <=> Acetyl-CoA. Acetyl adenylate + CoA <=> AMP + Acetyl-CoA (R00236, EC 6.2.1.1). Catalysed by acetyl-CoA synthetase: Isop_2641.
  Acetaldehyde <=> Acetate. Acetaldehyde + NAD+ + H2O <=> Acetate + NADH + H+ (R00710, EC 1.2.1.3). Catalysed by aldehyde dehydrogenase (NAD+): Isop_1288.
  Acetaldehyde <=> Phosphonoacetaldehyde. Phosphonoacetaldehyde + H2O <=> Acetaldehyde + Orthophosphate (R00747, EC 3.11.1.1). Catalysed by phosphonoacetaldehyde hydrolase: Isop_0931.
  alpha-D-Ribose 1,2-cyclic phosphate 5-phosphate <=> D-Ribose 1,5-bisphosphate. alpha-D-Ribose 1,2-cyclic phosphate 5-phosphate + H2O <=> D-Ribose 1,5-bisphosphate (R10205, EC 3.1.4.55). Catalysed by phosphoribosyl 1,2-cyclic phosphate phosphodiesterase: Isop_0383.
  (S)-Lactate <=> (R)-Lactate (R01450, EC 5.1.2.1). Catalysed by lactate racemase: Isop_0004, Isop_3476.
  Pyruvate <=> Acetyl-CoA. Pyruvate + CoA + NAD+ <=> Acetyl-CoA + CO2 + NADH + H+ (R00209, EC 1.2.1.104). Catalysed by pyruvate dehydrogenase E1 component subunit alpha: Isop_0841; pyruvate dehydrogenase E1 component subunit beta: Isop_0842; dihydrolipoyl dehydrogenase: Isop_0046, Isop_0310, Isop_2794; pyruvate dehydrogenase E2 component (dihydrolipoyllysine-residue acetyltransferase): Isop_0843.
  Pyruvate <=> Acetyl-CoA. Acetyl-CoA + Formate <=> CoA + Pyruvate (R00212, EC 2.3.1.54). Catalysed by formate C-acetyltransferase: Isop_1388.
  Pyruvate <=> (S)-Lactate. (S)-Lactate + NAD+ <=> Pyruvate + NADH + H+ (R00703, EC 1.1.1.27). Catalysed by L-lactate dehydrogenase: Isop_1634.
  Pyruvate <=> (R)-Lactate. (R)-Lactate + NAD+ <=> Pyruvate + NADH + H+ (R00704, EC 1.1.1.28). Catalysed by D-lactate dehydrogenase: Isop_2965.
  L-Cysteate <=> 3-Sulfopyruvate. L-Cysteate + 2-Oxoglutarate <=> 3-Sulfopyruvate + L-Glutamate (R02433, EC 2.6.1.1). Catalysed by aspartate aminotransferase: Isop_0587.
  Pyruvate <=> D-Alanine. D-Alanine + 2-Oxoglutarate <=> Pyruvate + D-Glutamate (R01148, EC 2.6.1.21). Catalysed by D-alanine transaminase: Isop_0458.
  Pyruvate <=> D-Alanine. D-Amino acid + Pyruvate <=> 2-Oxo acid + D-Alanine (R01344, EC 2.6.1.21). Catalysed by D-alanine transaminase: Isop_0458.
  Pyruvate <=> Mercaptopyruvate. Mercaptopyruvate + Thioredoxin <=> Hydrogen sulfide + Pyruvate + Thioredoxin disulfide (R03105, EC 2.8.1.2). Catalysed by thiosulfate/3-mercaptopyruvate sulfurtransferase: Isop_1999, Isop_2069, Isop_3229.
  3-Sulfinylpyruvate <=> 3-Sulfino-L-alanine. 3-Sulfino-L-alanine + 2-Oxoglutarate <=> 3-Sulfinylpyruvate + L-Glutamate (R02619, EC 2.6.1.1). Catalysed by aspartate aminotransferase: Isop_0587.
  L-Cysteine + [Enzyme]-cysteine <=> [Enzyme]-S-sulfanylcysteine. [Enzyme]-cysteine + L-Cysteine <=> [Enzyme]-S-sulfanylcysteine + L-Alanine (R07460, EC 2.8.1.7). Catalysed by cysteine desulfurase: Isop_0815, Isop_2132.
  Mercaptopyruvate <=> L-Cysteine. L-Cysteine + 2-Oxoglutarate <=> Mercaptopyruvate + Glutamate (R00896, EC 2.6.1.1). Catalysed by aspartate aminotransferase: Isop_0587.
  Phosphoenolpyruvate <=> Pyruvate. Nucleoside triphosphate + Pyruvate <=> NDP + Phosphoenolpyruvate (R02320, EC 2.7.1.40). Catalysed by pyruvate kinase: Isop_3731.
  Oxaloacetate <=> L-Aspartate. L-Aspartate + H2O + Oxygen <=> Oxaloacetate + Ammonia + Hydrogen peroxide (R00357, EC 1.4.3.16). Catalysed by L-aspartate oxidase: Isop_3169.
  Oxaloacetate <=> Pyruvate. Oxaloacetate + 2 Sodium cation <=> Pyruvate + CO2 + 2 Sodium cation (R12212, EC 7.2.4.2). Catalysed by carboxybiotin decarboxylase: Isop_1585.
  L-Threonine O-3-phosphate <=> D-1-Aminopropan-2-ol O-phosphate. L-Threonine O-3-phosphate <=> D-1-Aminopropan-2-ol O-phosphate + CO2 (R06530, EC 4.1.1.81). Catalysed by threonine-phosphate decarboxylase: Isop_1084.
  Glyoxylate <=> Glycolate. Glycolate + NAD+ <=> Glyoxylate + NADH + H+ (R00717, EC 1.1.1.26). Catalysed by glyoxylate reductase: Isop_0682.
  2-Oxoglutarate <=> Succinyl-CoA. 2-Oxoglutarate + CoA + NAD+ <=> Succinyl-CoA + CO2 + NADH + H+ (R08549, EC 1.2.1.105). Catalysed by 2-oxoglutarate dehydrogenase E1 component: Isop_0044; dihydrolipoyl dehydrogenase: Isop_0046, Isop_0310, Isop_2794; 2-oxoglutarate dehydrogenase E2 component (dihydrolipoamide succinyltransferase): Isop_0045.
  D-Glutamate <=> D-Glutamine. D-Glutamine + H2O <=> D-Glutamate + Ammonia (R01579, EC 3.5.1.2). Catalysed by phosphoribosylformylglycinamidine synthase subunit PurQ / glutaminase: Isop_1807.
  Succinate semialdehyde <=> 2,4-Dihydroxyhept-2-enedioate. Succinate semialdehyde + Pyruvate <=> 2,4-Dihydroxyhept-2-enedioate (R01647, EC 4.1.2.52). Catalysed by 4-hydroxy-2-oxoheptanedioate aldolase: Isop_1054, Isop_3653.
  4-Hydroxybutanoic acid <=> Succinate semialdehyde. 4-Hydroxybutanoic acid + NAD+ <=> Succinate semialdehyde + NADH + H+ (R01644, EC 1.1.1.61). Catalysed by 4-hydroxybutyrate dehydrogenase: Isop_0941.
  (S)-3-Hydroxyisobutyrate <=> (S)-Methylmalonate semialdehyde. (S)-3-Hydroxyisobutyrate + NAD+ <=> (S)-Methylmalonate semialdehyde + NADH + H+ (R05066, EC 1.1.1.31). Catalysed by 3-hydroxyisobutyrate dehydrogenase: Isop_1529.
  (S)-Methylmalonate semialdehyde <=> Methylmalonate. (S)-Methylmalonate semialdehyde + NAD+ + H2O <=> Methylmalonate + NADH + H+ (R03869, EC 1.2.1.3). Catalysed by aldehyde dehydrogenase (NAD+): Isop_1288.
  2-Methylpropanoyl-CoA <=> [Dihydrolipoyllysine-residue (2-methylpropanoyl)transferase] S-(2-methylpropanoyl)dihydrolipoyllysine. 2-Methylpropanoyl-CoA + Enzyme N6-(dihydrolipoyl)lysine <=> CoA + [Dihydrolipoyllysine-residue (2-methylpropanoyl)transferase] S-(2-methylpropanoyl)dihydrolipoyllysine (R02662, EC 2.3.1.168). Catalysed by 2-oxoisovalerate dehydrogenase E2 component (dihydrolipoyl transacylase): Isop_0416.
  D-Phenylalanine <=> Phenylpyruvate. D-Phenylalanine + 2-Oxoglutarate <=> Phenylpyruvate + D-Glutamate (R01582, EC 2.6.1.21). Catalysed by D-alanine transaminase: Isop_0458.
  Phenylacetic acid <=> Phenylacetaldehyde. Phenylacetaldehyde + NAD+ + H2O <=> Phenylacetic acid + NADH + H+ (R02536, EC 1.2.1.39). Catalysed by phenylacetaldehyde dehydrogenase: Isop_0423.
  4-Hydroxyphenylacetaldehyde <=> 4-Hydroxyphenylacetate. 4-Hydroxyphenylacetaldehyde + NAD+ + H2O <=> 4-Hydroxyphenylacetate + NADH + H+ (R02695, EC 1.2.1.39). Catalysed by phenylacetaldehyde dehydrogenase: Isop_0423.
  Itaconate <=> Itaconyl-CoA. ATP + Itaconate + CoA <=> ADP + Orthophosphate + Itaconyl-CoA (R02404, EC 6.2.1.5). Catalysed by succinyl-CoA synthetase alpha subunit: Isop_1683; succinyl-CoA synthetase beta subunit: Isop_1684.
  D-Fructose 6-phosphate <=> D-Fructose 1,6-bisphosphate. Diphosphate + D-Fructose 6-phosphate <=> Orthophosphate + D-Fructose 1,6-bisphosphate (R00764, EC 2.7.1.90). Catalysed by ATP-dependent phosphofructokinase / diphosphate-dependent phosphofructokinase: Isop_1077, Isop_2595, Isop_3208, Isop_3233.
  Guanosine 3',5'-bis(diphosphate) <=> GDP. Guanosine 3',5'-bis(diphosphate) + H2O <=> GDP + Diphosphate (R00336, EC 3.1.7.2). Catalysed by guanosine-3',5'-bis(diphosphate) 3'-pyrophosphohydrolase: Isop_0189.
  GDP <=> GTP. GTP + Pyruvate <=> GDP + Phosphoenolpyruvate (R00430, EC 2.7.1.40). Catalysed by pyruvate kinase: Isop_3731.
  GTP <=> 3',5'-Cyclic GMP. GTP <=> 3',5'-Cyclic GMP + Diphosphate (R00434, EC 4.6.1.1). Catalysed by adenylate cyclase: Isop_1266; adenylate cyclase, class 2: Isop_1896.
  Guanine <=> GMP. GMP + Diphosphate <=> Guanine + 5-Phospho-alpha-D-ribose 1-diphosphate (R01229, EC 2.4.2.8). Catalysed by hypoxanthine phosphoribosyltransferase: Isop_1836.
  Xanthine <=> Xanthosine 5'-phosphate. Xanthosine 5'-phosphate + Diphosphate <=> Xanthine + 5-Phospho-alpha-D-ribose 1-diphosphate (R02142, EC 2.4.2.8). Catalysed by hypoxanthine phosphoribosyltransferase: Isop_1836.
  Xanthosine 5'-phosphate <=> Xanthosine. Xanthosine 5'-phosphate + H2O <=> Xanthosine + Orthophosphate (R02719, EC 3.1.3.5). Catalysed by 5'/3'-nucleotidase: 5'-nucleotidase, Isop_3030.
  Xanthosine <=> Xanthine. Xanthosine + Orthophosphate <=> Xanthine + alpha-D-Ribose 1-phosphate (R02297, EC 2.4.2.1). Catalysed by purine-nucleoside phosphorylase: Isop_0275, Isop_1489.
  dGTP <=> dGMP. dGTP + H2O <=> dGMP + Diphosphate (R01855, EC 3.6.1.-). Catalysed by XTP/dITP diphosphohydrolase: Isop_3422.
  Deoxyguanosine <=> dGMP. dGMP + H2O <=> Deoxyguanosine + Orthophosphate (R01968, EC 3.1.3.5). Catalysed by 5'/3'-nucleotidase: 5'-nucleotidase, Isop_3030.
  Deoxyguanosine <=> Guanine. Deoxyguanosine + Orthophosphate <=> Guanine + 2-Deoxy-D-ribose 1-phosphate (R01969, EC 2.4.2.1). Catalysed by purine-nucleoside phosphorylase: Isop_0275, Isop_1489.
  Dihydrofolate <=> Folate. Dihydrofolate + NAD+ <=> Folate + NADH + H+ (R02235, EC 1.5.1.3). Catalysed by dihydrofolate reductase: Isop_2583.
  Folate <=> Tetrahydrofolate. Tetrahydrofolate + 2 NAD+ <=> Folate + 2 NADH + 2 H+ (R00937, EC 1.5.1.3). Catalysed by dihydrofolate reductase: Isop_2583.
  Folinic acid <=> 5,10-Methenyltetrahydrofolate. ATP + Folinic acid + H+ <=> ADP + Orthophosphate + 5,10-Methenyltetrahydrofolate (R02301, EC 6.3.3.2). Catalysed by 5-formyltetrahydrofolate cyclo-ligase: Isop_2833.
  Tetrahydrofolate <=> 10-Formyltetrahydrofolate. L-Methionyl-tRNA + 10-Formyltetrahydrofolate <=> Tetrahydrofolate + N-Formylmethionyl-tRNA (R03940, EC 2.1.2.9). Catalysed by methionyl-tRNA formyltransferase: Isop_2277.
  Tetrahydrofolate <=> 5,10-Methenyltetrahydrofolate. 5'-Phosphoribosylglycinamide + 5,10-Methenyltetrahydrofolate + H2O <=> 5'-Phosphoribosyl-N-formylglycinamide + Tetrahydrofolate (R04326, EC 2.1.2.2). Catalysed by phosphoribosylglycinamide formyltransferase 1: Isop_0337.
  Folate <=> Tetrahydrofolate. Tetrahydrofolate + 2 NADP+ <=> Folate + 2 NADPH + 2 H+ (R00940, EC 1.5.1.3). Catalysed by dihydrofolate reductase: Isop_2583.
  Dihydrofolate <=> Folate. Dihydrofolate + NADP+ <=> Folate + NADPH + H+ (R02236, EC 1.5.1.3). Catalysed by dihydrofolate reductase: Isop_2583.
  Thiosulfate <=> Sulfite. Thiosulfate + Cyanide ion <=> Sulfite + Thiocyanate (R01931, EC 2.8.1.1). Catalysed by thiosulfate/3-mercaptopyruvate sulfurtransferase: Isop_1999, Isop_2069, Isop_3229.
  Adenylyl sulfate <=> P1,P4-Bis(5'-adenosyl)tetraphosphate. Adenylyl sulfate + ATP <=> Sulfate + P1,P4-Bis(5'-adenosyl)tetraphosphate (R01618, EC 2.7.7.53). Catalysed by ATP adenylyltransferase: Isop_2720.
  Adenosine <=> Adenine. Adenosine + Orthophosphate <=> Adenine + alpha-D-Ribose 1-phosphate (R01561, EC 2.4.2.1). Catalysed by purine-nucleoside phosphorylase: Isop_0275, Isop_1489.
  AMP <=> Adenine. AMP + Diphosphate <=> Adenine + 5-Phospho-alpha-D-ribose 1-diphosphate (R00190, EC 2.4.2.7). Catalysed by adenine phosphoribosyltransferase: Isop_1223.
  P1,P4-Bis(5'-adenosyl)tetraphosphate <=> ADP. ADP + ATP <=> Orthophosphate + P1,P4-Bis(5'-adenosyl)tetraphosphate (R00126, EC 2.7.7.53). Catalysed by ATP adenylyltransferase: Isop_2720.
  P1,P4-Bis(5'-adenosyl)tetraphosphate <=> ATP. P1,P4-Bis(5'-adenosyl)tetraphosphate + H2O <=> ATP + AMP (R00184, EC 3.6.1.17). Catalysed by bis(5'-nucleosidyl)-tetraphosphatase: Isop_0905.
  ATP <=> 3',5'-Cyclic AMP. ATP <=> 3',5'-Cyclic AMP + Diphosphate (R00089, EC 4.6.1.1). Catalysed by adenylate cyclase: Isop_1266; adenylate cyclase, class 2: Isop_1896.
  dATP <=> dADP. dATP + Pyruvate <=> dADP + Phosphoenolpyruvate (R01138, EC 2.7.1.40). Catalysed by pyruvate kinase: Isop_3731.
  dADP <=> dAMP. ATP + dAMP <=> ADP + dADP (R01547, EC 2.7.4.3). Catalysed by adenylate kinase: Isop_2296.
  dAMP <=> Deoxyadenosine. dAMP + H2O <=> Deoxyadenosine + Orthophosphate (R02088, EC 3.1.3.5). Catalysed by 5'/3'-nucleotidase: 5'-nucleotidase, Isop_3030.
  Deoxyadenosine <=> Adenine. Deoxyadenosine + Orthophosphate <=> Adenine + 2-Deoxy-D-ribose 1-phosphate (R02557, EC 2.4.2.1). Catalysed by purine-nucleoside phosphorylase: Isop_0275, Isop_1489.
  L-Methionine <=> Methanethiol. L-Methionine + H2O <=> Methanethiol + Ammonia + 2-Oxobutanoate (R00654, EC 4.4.1.11). Catalysed by methionine-gamma-lyase: Isop_0581.
  Cob(I)yrinate a,c diamide <=> Adenosyl cobyrinate a,c diamide. Cob(I)yrinate a,c diamide + ATP <=> Adenosyl cobyrinate a,c diamide + Triphosphate (R05220, EC 2.5.1.17). Catalysed by cob(I)alamin adenosyltransferase: Isop_0231.
  1-(5'-Phosphoribosyl)-5-amino-4-imidazolecarboxamide <=> 5-Amino-4-imidazolecarboxyamide. 1-(5'-Phosphoribosyl)-5-amino-4-imidazolecarboxamide + Diphosphate <=> 5-Amino-4-imidazolecarboxyamide + 5-Phospho-alpha-D-ribose 1-diphosphate (R04378, EC 2.4.2.7). Catalysed by adenine phosphoribosyltransferase: Isop_1223.
  Hypoxanthine <=> Deoxyinosine. Deoxyinosine + Orthophosphate <=> Hypoxanthine + 2-Deoxy-D-ribose 1-phosphate (R02748, EC 2.4.2.1). Catalysed by purine-nucleoside phosphorylase: Isop_0275, Isop_1489.
  IMP <=> Hypoxanthine. IMP + Diphosphate <=> Hypoxanthine + 5-Phospho-alpha-D-ribose 1-diphosphate (R01132, EC 2.4.2.8). Catalysed by hypoxanthine phosphoribosyltransferase: Isop_1836.
  all-trans-Neurosporene <=> Chloroxanthin. all-trans-Neurosporene + H2O <=> Chloroxanthin (R07532, EC 4.2.1.131). Catalysed by carotenoid 1,2-hydratase: Isop_1565.
  Spheroidene <=> Hydroxyspheroidene. Spheroidene + H2O <=> Hydroxyspheroidene (R07536, EC 4.2.1.131). Catalysed by carotenoid 1,2-hydratase: Isop_1565.
  Spheroidenone <=> Hydroxyspheroidenone. Spheroidenone + H2O <=> Hydroxyspheroidenone (R07539, EC 4.2.1.131). Catalysed by carotenoid 1,2-hydratase: Isop_1565.
  Dimethylallyl diphosphate <=> tRNA containing 6-isopentenyladenosine. Dimethylallyl diphosphate + tRNA adenine <=> Diphosphate + tRNA containing 6-isopentenyladenosine (R01122, EC 2.5.1.75). Catalysed by tRNA dimethylallyltransferase: Isop_1719.
  3-Methyl-2-oxobutanoic acid <=> [Dihydrolipoyllysine-residue (2-methylpropanoyl)transferase] S-(2-methylpropanoyl)dihydrolipoyllysine. 3-Methyl-2-oxobutanoic acid + Enzyme N6-(lipoyl)lysine <=> [Dihydrolipoyllysine-residue (2-methylpropanoyl)transferase] S-(2-methylpropanoyl)dihydrolipoyllysine + CO2 (R01701, EC 1.2.4.4). Catalysed by 2-oxoisovalerate dehydrogenase E1 component subunit alpha: Isop_0418; 2-oxoisovalerate dehydrogenase E1 component subunit beta: Isop_0417.
  2-Oxobutanoate <=> Propanoyl-CoA. 2-Oxobutanoate + CoA <=> Propanoyl-CoA + Formate (R06987, EC 2.3.1.54). Catalysed by formate C-acetyltransferase: Isop_1388.
  2-Oxobutanoate <=> 2-(alpha-Hydroxypropyl)thiamine diphosphate. 2-Oxobutanoate + Thiamin diphosphate <=> 2-(alpha-Hydroxypropyl)thiamine diphosphate + CO2 (R10996, EC 1.2.4.4). Catalysed by 2-oxoisovalerate dehydrogenase E1 component subunit alpha: Isop_0418; 2-oxoisovalerate dehydrogenase E1 component subunit beta: Isop_0417.
  2-(alpha-Hydroxypropyl)thiamine diphosphate <=> Enzyme N6-(S-propyldihydrolipoyl)lysine. 2-(alpha-Hydroxypropyl)thiamine diphosphate + Enzyme N6-(lipoyl)lysine <=> Enzyme N6-(S-propyldihydrolipoyl)lysine + Thiamin diphosphate (R10997, EC 1.2.4.4). Catalysed by 2-oxoisovalerate dehydrogenase E1 component subunit alpha: Isop_0418; 2-oxoisovalerate dehydrogenase E1 component subunit beta: Isop_0417.
  (S)-3-Methyl-2-oxopentanoic acid <=> [Dihydrolipoyllysine-residue (2-methylpropanoyl)transferase] S-(2-methylbutanoyl)dihydrolipoyllysine. (S)-3-Methyl-2-oxopentanoic acid + Enzyme N6-(lipoyl)lysine <=> [Dihydrolipoyllysine-residue (2-methylpropanoyl)transferase] S-(2-methylbutanoyl)dihydrolipoyllysine + CO2 (R04225, EC 1.2.4.4). Catalysed by 2-oxoisovalerate dehydrogenase E1 component subunit alpha: Isop_0418; 2-oxoisovalerate dehydrogenase E1 component subunit beta: Isop_0417.
  (S)-2-Methylbutanoyl-CoA <=> [Dihydrolipoyllysine-residue (2-methylpropanoyl)transferase] S-(2-methylbutanoyl)dihydrolipoyllysine. (S)-2-Methylbutanoyl-CoA + Enzyme N6-(dihydrolipoyl)lysine <=> CoA + [Dihydrolipoyllysine-residue (2-methylpropanoyl)transferase] S-(2-methylbutanoyl)dihydrolipoyllysine (R03174, EC 2.3.1.168). Catalysed by 2-oxoisovalerate dehydrogenase E2 component (dihydrolipoyl transacylase): Isop_0416.
  alpha-D-Glucose <=> D-Fructose (R00878, EC 5.3.1.5). Catalysed by xylose isomerase: Isop_1510.
  alpha-D-Glucose <=> beta-D-Glucose (R01602, EC 5.1.3.3). Catalysed by aldose 1-epimerase: Isop_0737.
  beta-D-Glucose <=> beta-D-Glucose 6-phosphate. ATP + beta-D-Glucose <=> ADP + beta-D-Glucose 6-phosphate (R01600, EC 2.7.1.2). Catalysed by glucokinase: Isop_0741, Isop_0829, Isop_2979.
  CTP <=> CMP. CTP + H2O <=> CMP + Diphosphate (R00515, EC 3.6.1.-). Catalysed by nucleoside triphosphate pyrophosphatase: Isop_1055.
  CMP <=> Cytidine. CMP + H2O <=> Cytidine + Orthophosphate (R00511, EC 3.1.3.5). Catalysed by 5'/3'-nucleotidase: 5'-nucleotidase, Isop_3030.
  Cytidine <=> Uridine. Cytidine + H2O <=> Uridine + Ammonia (R01878, EC 3.5.4.5). Catalysed by cytidine deaminase: Isop_1044.
  Uracil <=> Pseudouridine 5'-phosphate. Uracil + D-Ribose 5-phosphate <=> Pseudouridine 5'-phosphate + H2O (R01055, EC 4.2.1.70). Catalysed by pseudouridylate synthase: Isop_0436.
  Cytidine <=> Cytosine. Cytidine + Orthophosphate <=> Cytosine + alpha-D-Ribose 1-phosphate (R02296, EC 2.4.2.2). Catalysed by pyrimidine-nucleoside phosphorylase: Isop_2999.
  CDP <=> CMP. ATP + CMP <=> ADP + CDP (R00512, EC 2.7.4.25). Catalysed by CMP/dCMP kinase: Isop_0630.
  dCTP <=> dCMP. dCTP + H2O <=> dCMP + Diphosphate (R01668, EC 3.6.1.12). Catalysed by dCTP diphosphatase: Isop_1194.
  dUDP <=> dUMP. ATP + dUMP <=> ADP + dUDP (R02098, EC 2.7.4.9). Catalysed by dTMP kinase: Isop_0906.
  Glutaconyl-1-CoA <=> Crotonoyl-CoA. Glutaconyl-1-CoA <=> Crotonoyl-CoA + CO2 (R03028, EC 1.3.8.6, 7.2.4.5). Catalysed by carboxybiotin decarboxylase: Isop_1585.
  D-Lysine <=> 6-Amino-2-oxohexanoate. D-Lysine + 2-Oxo acid <=> 6-Amino-2-oxohexanoate + D-Amino acid (R02851, EC 2.6.1.21). Catalysed by D-alanine transaminase: Isop_0458.
  L-Serine <=> Dehydroalanine. L-Serine <=> Dehydroalanine + H2O (R00590, EC 4.3.1.17). Catalysed by L-serine dehydratase: Isop_2698.
  L-Serine <=> 5,10-Methylenetetrahydromethanopterin. L-Serine + 5,6,7,8-Tetrahydromethanopterin <=> 5,10-Methylenetetrahydromethanopterin + Glycine + H2O (R09099, EC 2.1.2.1). Catalysed by glycine hydroxymethyltransferase: Isop_2133.
  Uroporphyrinogen I <=> Coproporphyrinogen I. Uroporphyrinogen I <=> Coproporphyrinogen I + 4 CO2 (R04972, EC 4.1.1.37). Catalysed by uroporphyrinogen decarboxylase: Isop_2110.
  Protoporphyrin <=> Magnesium protoporphyrin. ATP + Protoporphyrin + Magnesium cation + H2O <=> ADP + Orthophosphate + Magnesium protoporphyrin + 2 H+ (R03877, EC 6.6.1.1). Catalysed by magnesium chelatase subunit I: Isop_3536.
  Heme <=> Heme O. Heme + H2O + trans,trans-Farnesyl diphosphate <=> Heme O + Diphosphate (R07411, EC 2.5.1.141). Catalysed by heme o synthase: Isop_0871.
  Heme O <=> Heme A. Heme O + H2O + 2 Acceptor <=> Heme A + 2 Reduced acceptor (R07412, EC 1.17.99.9). Catalysed by heme a synthase: Isop_0870.
  Hydroxyproline <=> L-1-Pyrroline-3-hydroxy-5-carboxylate. Hydroxyproline + NAD+ <=> L-1-Pyrroline-3-hydroxy-5-carboxylate + NADH + H+ (R03291, EC 1.5.1.2). Catalysed by pyrroline-5-carboxylate reductase: Isop_2107.
  Hydroxyproline <=> L-1-Pyrroline-3-hydroxy-5-carboxylate. Hydroxyproline + NADP+ <=> L-1-Pyrroline-3-hydroxy-5-carboxylate + NADPH + H+ (R03293, EC 1.5.1.2). Catalysed by pyrroline-5-carboxylate reductase: Isop_2107.
  UMP <=> UTP. UTP + H2O <=> UMP + Diphosphate (R00662, EC 3.6.1.-). Catalysed by nucleoside triphosphate pyrophosphatase: Isop_1055.
  UMP <=> Uridine. UMP + H2O <=> Uridine + Orthophosphate (R00963, EC 3.1.3.5). Catalysed by 5'/3'-nucleotidase: 5'-nucleotidase, Isop_3030.
  UMP <=> Uracil. UMP + Diphosphate <=> Uracil + 5-Phospho-alpha-D-ribose 1-diphosphate (R00966, EC 2.4.2.9). Catalysed by uracil phosphoribosyltransferase: Isop_1215; pyrimidine operon attenuation protein / uracil phosphoribosyltransferase: Isop_1494.
  Thiamin diphosphate <=> Thiamin monophosphate. Thiamin diphosphate + H2O <=> Thiamin monophosphate + Orthophosphate (R00615, EC 3.6.1.-). Catalysed by ribosome biogenesis GTPase / thiamine phosphate phosphatase: Isop_1526.
  Thiamin diphosphate <=> Thiamin triphosphate. Thiamin diphosphate + ADP <=> Thiamin triphosphate + AMP (R11319, EC 2.7.4.3). Catalysed by adenylate kinase: Isop_2296.
  Inositol 1-phosphate <=> myo-Inositol. Inositol 1-phosphate + H2O <=> myo-Inositol + Orthophosphate (R01185, EC 3.1.3.25). Catalysed by myo-inositol-1(or 4)-monophosphatase: Isop_0533.
  myo-Inositol <=> 2,4,6/3,5-Pentahydroxycyclohexanone. myo-Inositol + NAD+ <=> 2,4,6/3,5-Pentahydroxycyclohexanone + NADH + H+ (R01183, EC 1.1.1.18). Catalysed by myo-inositol 2-dehydrogenase / D-chiro-inositol 1-dehydrogenase: Isop_0595, Isop_1887.
  Phosphatidyl-myo-inositol monomannoside <=> Triacylated phosphatidyl-myo-inositol monomannoside. Acyl-CoA + Phosphatidyl-myo-inositol monomannoside <=> CoA + Triacylated phosphatidyl-myo-inositol monomannoside (R12039, EC 2.3.1.265). Catalysed by phosphatidylinositol dimannoside acyltransferase: Isop_0327.
  Triacylated phosphatidyl-myo-inositol monomannoside <=> Triacylated phosphatidyl-myo-inositol dimannoside. GDP-D-mannose + Triacylated phosphatidyl-myo-inositol monomannoside <=> GDP + Triacylated phosphatidyl-myo-inositol dimannoside (R12041, EC 2.4.1.346). Catalysed by phosphatidyl-myo-inositol dimannoside synthase: Isop_1080.
  Phosphatidyl-myo-inositol monomannoside <=> Phosphatidyl-myo-inositol dimannoside. GDP-D-mannose + Phosphatidyl-myo-inositol monomannoside <=> GDP + Phosphatidyl-myo-inositol dimannoside (R12040, EC 2.4.1.346). Catalysed by phosphatidyl-myo-inositol dimannoside synthase: Isop_1080.
  Phosphatidyl-myo-inositol dimannoside <=> Triacylated phosphatidyl-myo-inositol dimannoside. Acyl-CoA + Phosphatidyl-myo-inositol dimannoside <=> CoA + Triacylated phosphatidyl-myo-inositol dimannoside (R12042, EC 2.3.1.265). Catalysed by phosphatidylinositol dimannoside acyltransferase: Isop_0327.
  2-Polyprenyl-6-methoxy-1,4-benzoquinone <=> 2-Polyprenyl-3-methyl-6-methoxy-1,4-benzoquinone. 2-Polyprenyl-6-methoxy-1,4-benzoquinone + S-Adenosyl-L-methionine <=> 2-Polyprenyl-3-methyl-6-methoxy-1,4-benzoquinone + S-Adenosyl-L-homocysteine (R08774). Catalysed by demethylmenaquinone methyltransferase / 2-methoxy-6-polyprenyl-1,4-benzoquinol methylase: Isop_0317.
  L-Homocysteine <=> L-Methionine. S-Methyl-L-methionine + L-Homocysteine <=> 2 L-Methionine (R11063, EC 2.1.1.10). Catalysed by homocysteine S-methyltransferase: Isop_1131.
  Cellulose <=> Cellodextrin. Cellulose + H2O <=> Cellulose + Cellodextrin (R11307, EC 3.2.1.4). Catalysed by endoglucanase: Isop_0323.
  Cellodextrin <=> Cellobiose (R11308, EC 3.2.1.4). Catalysed by endoglucanase: Isop_0323.
  D-Glucuronolactone <=> D-Glucarate. D-Glucuronolactone + NAD+ + 2 H2O <=> D-Glucarate + NADH + H+ (R02957, EC 1.2.1.3). Catalysed by aldehyde dehydrogenase (NAD+): Isop_1288.
  L-Xylulose <=> L-Xylulose 1-phosphate. ATP + L-Xylulose <=> ADP + L-Xylulose 1-phosphate (R01902, EC 2.7.1.5). Catalysed by rhamnulokinase: Isop_3440.
  Indole-3-acetaldehyde <=> Indole-3-acetate. Indole-3-acetaldehyde + NAD+ + H2O <=> Indole-3-acetate + NADH + H+ (R02678, EC 1.2.1.3). Catalysed by aldehyde dehydrogenase (NAD+): Isop_1288.
  3,4-Dihydroxyphenylacetaldehyde <=> 3,4-Dihydroxyphenylacetate. 3,4-Dihydroxyphenylacetaldehyde + NAD+ + H2O <=> 3,4-Dihydroxyphenylacetate + NADH + H+ (R03300, EC 1.2.1.39). Catalysed by phenylacetaldehyde dehydrogenase: Isop_0423.
  Nicotinate D-ribonucleotide <=> Nicotinate. Nicotinate D-ribonucleotide + Diphosphate + ADP + Orthophosphate <=> Nicotinate + 5-Phospho-alpha-D-ribose 1-diphosphate + ATP + H2O + H+ (R01724, EC 6.3.4.21). Catalysed by nicotinate phosphoribosyltransferase: Isop_1413.
  Nicotinate <=> Nicotinamide. Nicotinamide + H2O <=> Nicotinate + Ammonia (R01268, EC 3.5.1.19). Catalysed by nicotinamidase/pyrazinamidase: Isop_2250.
  Nicotinate D-ribonucleotide <=> Nicotinate D-ribonucleoside. Nicotinate D-ribonucleotide + H2O <=> Nicotinate D-ribonucleoside + Orthophosphate (R03346, EC 3.1.3.5). Catalysed by 5'/3'-nucleotidase: 5'-nucleotidase, Isop_3030.
  Nicotinate D-ribonucleoside <=> Nicotinate. Nicotinate D-ribonucleoside + Orthophosphate <=> Nicotinate + alpha-D-Ribose 1-phosphate + H+ (R02295, EC 2.4.2.1). Catalysed by purine-nucleoside phosphorylase: Isop_0275, Isop_1489.
  NAD+ <=> NADP+. ATP + NAD+ <=> ADP + NADP+ (R00104, EC 2.7.1.23). Catalysed by NAD+ kinase: Isop_1783.
  NAD+ <=> Nicotinamide. NAD+ + Histone N6-acetyl-L-lysine + H2O <=> Nicotinamide + Histone-L-lysine + O-Acetyl-ADP-ribose + H+ (R10633, EC 2.3.1.286). Catalysed by NAD-dependent protein deacetylase/lipoamidase: Isop_1139.
  NAD+ <=> Nicotinamide. NAD+ + Protein N6-acetyl-L-lysine + H2O <=> Nicotinamide + Protein lysine + O-Acetyl-ADP-ribose + H+ (R10634, EC 2.3.1.286). Catalysed by NAD-dependent protein deacetylase/lipoamidase: Isop_1139.
  NAD+ <=> NADP+. NADPH + NAD+ + H+ <=> NADP+ + NADH + H+ (R13176, EC 7.1.1.1). Catalysed by proton-translocating NAD(P)+ transhydrogenase subunit alpha: Isop_1122, Isop_1123; proton-translocating NAD(P)+ transhydrogenase subunit beta: Isop_1124.
  dGDP <=> dGTP. dGTP + Pyruvate <=> dGDP + Phosphoenolpyruvate (R01858, EC 2.7.1.40). Catalysed by pyruvate kinase: Isop_3731.
  dGDP <=> dGMP. ATP + dGMP <=> ADP + dGDP (R02090, EC 2.7.4.8). Catalysed by guanylate kinase: Isop_1877.
  dCDP <=> dCMP. ATP + dCMP <=> ADP + dCDP (R01665, EC 2.7.4.25). Catalysed by CMP/dCMP kinase: Isop_0630.
  dCDP <=> dCMP. dCDP + H2O <=> dCMP + Orthophosphate (R01667, EC 3.6.1.12). Catalysed by dCTP diphosphatase: Isop_1194.
  Links Enzyme N6-(lipoyl)lysine + 4-Methyl-2-oxopentanoate and [Dihydrolipoyllysine-residue (2-methylpropanoyl)transferase] S-(3-methylbutanoyl)dihydrolipoyllysine. 4-Methyl-2-oxopentanoate + Enzyme N6-(lipoyl)lysine <=> [Dihydrolipoyllysine-residue (2-methylpropanoyl)transferase] S-(3-methylbutanoyl)dihydrolipoyllysine + CO2 (R01702, EC 1.2.4.4). Catalysed by 2-oxoisovalerate dehydrogenase E1 component subunit alpha: Isop_0418; 2-oxoisovalerate dehydrogenase E1 component subunit beta: Isop_0417.
  L-Alanine <=> Pyruvate. L-Alanine + NAD+ + H2O <=> Pyruvate + Ammonia + NADH + H+ (R00396, EC 1.4.1.1). Catalysed by alanine dehydrogenase: Isop_1447.
  Formylmethanofuran <=> Formate. Formylmethanofuran + H2O <=> Formate + Methanofuran (R08060, EC 1.2.7.12). Catalysed by formylmethanofuran dehydrogenase subunit A: Isop_0524; formylmethanofuran dehydrogenase subunit C: Isop_0326.
  Formate <=> CO2. Formate + NAD+ <=> H+ + CO2 + NADH (R00519, EC 1.17.1.9). Catalysed by formate dehydrogenase major subunit: Isop_2172; formate dehydrogenase beta subunit: Isop_2670, Isop_3157.
  5,10-Methenyltetrahydromethanopterin <=> 5,10-Methylenetetrahydromethanopterin. 5,10-Methylenetetrahydromethanopterin + NADP+ <=> 5,10-Methenyltetrahydromethanopterin + NADPH (R08059, EC 1.5.1.-). Catalysed by methylenetetrahydrofolate/methylenetetrahydromethanopterin dehydrogenase (NADP+): Isop_1012.
  D-Arginine <=> 5-Guanidino-2-oxopentanoate. D-Arginine + 2-Oxo acid <=> 5-Guanidino-2-oxopentanoate + D-Amino acid (R02924, EC 2.6.1.21). Catalysed by D-alanine transaminase: Isop_0458.
  Indole <=> L-Tryptophan. L-Serine + Indole <=> L-Tryptophan + H2O (R00674, EC 4.2.1.20). Catalysed by tryptophan synthase alpha chain: Isop_2796; tryptophan synthase beta chain: Isop_2798.
  Pyridoxal phosphate <=> Pyridoxamine phosphate. Pyridoxamine phosphate + H2O + Oxygen <=> Pyridoxal phosphate + Ammonia + Hydrogen peroxide (R00277, EC 1.4.3.5). Catalysed by pyridoxamine 5'-phosphate oxidase: Isop_0296, Isop_3253.
  D-Gluconic acid <=> D-Glucono-1,5-lactone. D-Glucono-1,5-lactone + H2O <=> D-Gluconic acid (R01519, EC 3.1.1.17). Catalysed by gluconolactonase: Isop_0676, Isop_2013.
  2-Dehydro-3-deoxy-D-gluconate <=> (4S)-4,6-Dihydroxy-2,5-dioxohexanoate. 2-Dehydro-3-deoxy-D-gluconate + NAD+ <=> (4S)-4,6-Dihydroxy-2,5-dioxohexanoate + NADH + H+ (R01542, EC 1.1.1.127). Catalysed by 2-dehydro-3-deoxy-D-gluconate 5-dehydrogenase: Isop_0975.
  O-Phospho-L-serine <=> L-Cysteine. O-Phospho-L-serine + Hydrogen sulfide <=> L-Cysteine + Orthophosphate (R07274, EC 2.5.1.47). Catalysed by cysteine synthase: Isop_2293.
  Thiamine <=> 5-(2-Hydroxyethyl)-4-methylthiazole + 4-Amino-5-hydroxymethyl-2-methylpyrimidine. Thiamine + H2O <=> 4-Amino-5-hydroxymethyl-2-methylpyrimidine + 5-(2-Hydroxyethyl)-4-methylthiazole + H+ (R02133, EC 3.5.99.2). Catalysed by thiaminase (transcriptional activator TenA): Isop_2016.
  4-Amino-5-aminomethyl-2-methylpyrimidine <=> 4-Amino-5-hydroxymethyl-2-methylpyrimidine. 4-Amino-5-aminomethyl-2-methylpyrimidine + H2O <=> 4-Amino-5-hydroxymethyl-2-methylpyrimidine + Ammonia (R09993, EC 3.5.99.2). Catalysed by thiaminase (transcriptional activator TenA): Isop_2016.
  Thymine <=> Thymidine. Thymidine + Orthophosphate <=> Thymine + 2-Deoxy-D-ribose 1-phosphate (R01570, EC 2.4.2.2). Catalysed by pyrimidine-nucleoside phosphorylase: Isop_2999.
  dTTP <=> dTMP. dTTP + H2O <=> dTMP + Diphosphate (R11323, EC 3.6.1.-). Catalysed by nucleoside triphosphate pyrophosphatase: Isop_1055.

The pathway described above: Metabolic pathways - Isosphaera pallida
KEGG pathway ipa01100
